One subsystem of Path2Models BMID000000142470, a genome-scale metabolic model of Oscillatoria nigro-viridis PCC 7112: 29 reactions and 21 genes.
The model assigns no subsystems; reactions are grouped by the KEGG pathway of their KEGG reaction, so a group may be only a fragment of its pathway. Arrows are two-way because the pipeline did not curate directions.

1. L-serine hydro-lyase [adding 1-C-(indol-3-yl)glycerol 3-phosphate; L-tryptophan and glyceraldehyde-3-phosphate-forming], EC 4.2.1.20
   H2O + D-glyceraldehyde 3-phosphate + L-tryptophan zwitterion <-> L-serine + (1S,2R)-1-C-(indol-3-yl)glycerol 3-phosphate(2-)  (intracellular)
   Genes: Osc7112_3454 or Osc7112_5960
   KEGG R02722

2. (1S,2R)-1-C-(indol-3-yl)glycerol 3-phosphate D-glyceraldehyde-3-phosphate-lyase, EC 4.1.2.8, 4.2.1.20
   indole + D-glyceraldehyde 3-phosphate <-> (1S,2R)-1-C-(indol-3-yl)glycerol 3-phosphate(2-)  (intracellular)
   Genes: Osc7112_5960
   KEGG R02340

3. 1-(2-Carboxyphenylamino)-1-deoxy-D-ribulose-5-phosphate carboxy-lyase(cyclizing), EC 4.1.1.48
   H(+) + 1-(2-carboxylatophenylamino)-1-deoxy-D-ribulose 5-phosphate(3-) <-> CO(2) + H2O + (1S,2R)-1-C-(indol-3-yl)glycerol 3-phosphate(2-)  (intracellular)
   Genes: Osc7112_6152
   KEGG R03508

4. prephenate hydro-lyase (decarboxylating; phenylpyruvate-forming), EC 1.3.1.12, 4.2.1.51, 4.2.1.91
   H(+) + prephenate <-> CO(2) + H2O + keto-phenylpyruvate  (intracellular)
   Genes: Osc7112_0059
   KEGG R01373

5. L-arogenate hydro-lyase (decarboxylating; L-phenylalanine-forming), EC 4.2.1.51, 4.2.1.91
   H(+) + L-arogenate(1-) <-> CO(2) + H2O + L-phenylalanine  (intracellular)
   Genes: Osc7112_0059
   KEGG R00691

6. L-arogenate:NADP+ oxidoreductase, EC 1.3.1.43, 1.3.1.78, 1.3.1.79
   CO(2) + NADPH + L-tyrosine zwitterion <-> NADP(+) + L-arogenate(1-)  (intracellular)
   Genes: Osc7112_4172
   KEGG R00733

7. L-arogenate:NAD+ oxidoreductase, EC 1.3.1.43, 1.3.1.79
   NADH(2-) + CO(2) + L-tyrosine zwitterion <-> L-arogenate(1-) + NAD(+)  (intracellular)
   Genes: Osc7112_4172
   KEGG R00732

8. L-phenylalanine:NAD+ oxidoreductase (deaminating), EC 1.4.1.20, 1.4.1.9
   H2O + NAD(+) + L-phenylalanine <-> H(+) + NADH(2-) + NH4(+) + keto-phenylpyruvate  (intracellular)
   Genes: Osc7112_0594 or Osc7112_1685 or Osc7112_2503
   KEGG R00688

9. shikimate:NAD+ 3-oxidoreductase, EC 1.1.1.-, 1.1.1.25, 1.1.1.282
   H(+) + NADH(2-) + 3-Dehydroshikimate <-> shikimate + NAD(+)  (intracellular)
   Genes: Osc7112_1814
   KEGG R06847

10. ATP:shikimate 3-phosphotransferase, EC 2.7.1.71
   H(+) + 3-phosphoshikimate + ADP <-> ATP + shikimate  (intracellular)
   Genes: Osc7112_4419
   KEGG R02412

11. Shikimate:NADP+ 3-oxidoreductase, EC 1.1.1.25, 1.1.1.282
   H(+) + NADPH + 3-Dehydroshikimate <-> NADP(+) + shikimate  (intracellular)
   Genes: Osc7112_1814
   KEGG R02413

12. Shikimate:pyrroloquinoline-quinone 3-oxidoreductase, EC 1.1.5.8, 1.1.99.25
   3-Dehydroshikimate + pyrroloquinoline quinol(3-) <-> pyrroloquinoline quinone + shikimate  (intracellular)
   Genes: Osc7112_1814
   KEGG R02415

13. chorismate pyruvate-lyase (amino-accepting; anthranilate-forming), EC 4.1.3.27
   H(+) + anthranilate + H2O + pyruvate <-> NH4(+) + chorismate(2-)  (intracellular)
   Genes: Osc7112_5831 or Osc7112_5845
   KEGG R00985

14. 5-O-(1-Carboxyvinyl)-3-phosphoshikimate phosphate-lyase (chorismate-forming), EC 4.2.3.5
   chorismate(2-) + phosphate <-> 5-O-(1-carboxylatovinyl)-3-phosphonatoshikimate  (intracellular)
   Genes: Osc7112_2248
   KEGG R01714

15. Phosphoenolpyruvate:3-phosphoshikimate 5-O-(1-carboxyvinyl)-transferase, EC 2.5.1.19
   3-phosphoshikimate + phosphoenolpyruvate <-> 5-O-(1-carboxylatovinyl)-3-phosphonatoshikimate + phosphate  (intracellular)
   Genes: Osc7112_0085
   KEGG R03460

16. Chorismate pyruvate-lyase (amino-accepting), EC 4.1.3.27
   H(+) + anthranilate + pyruvate + L-glutamate <-> chorismate(2-) + L-glutamine zwitterion  (intracellular)
   Genes: Osc7112_5831 or Osc7112_5845
   KEGG R00986

17. Chorismate pyruvatemutase, EC 5.4.99.5
   chorismate(2-) <-> prephenate  (intracellular)
   Genes: Osc7112_3933
   KEGG R01715

18. L-Phenylalanine:oxygen oxidoreductase (deaminating), EC 1.4.3.2
   H2O + dioxygen + L-phenylalanine <-> NH4(+) + keto-phenylpyruvate + hydrogen peroxide  (intracellular)
   Genes: Osc7112_0594 or Osc7112_1685 or Osc7112_2503
   KEGG R00689

19. L-Tyrosine:oxygen oxidoreductase (deaminating), EC 1.4.3.2
   H(+) + H2O + dioxygen + L-tyrosine zwitterion <-> H(+) + NH4(+) + 3-(4-hydroxyphenyl)pyruvate + hydrogen peroxide  (intracellular)
   Genes: Osc7112_0594 or Osc7112_1685 or Osc7112_2503
   KEGG R00729

20. L-tyrosine:2-oxoglutarate aminotransferase, EC 2.6.1.1, 2.6.1.5, 2.6.1.57, 2.6.1.9
   2-oxoglutarate + L-tyrosine zwitterion <-> 3-(4-hydroxyphenyl)pyruvate + L-glutamate  (intracellular)
   Genes: Osc7112_1685 or Osc7112_0594 or Osc7112_2503
   KEGG R00734

21. L-tyrosine:pyruvate aminotransferase, EC 2.6.1.58
   pyruvate + L-tyrosine zwitterion <-> 3-(4-hydroxyphenyl)pyruvate + L-alanine zwitterion  (intracellular)
   Genes: Osc7112_0594 or Osc7112_1685 or Osc7112_2503
   KEGG R09254

22. L-phenylalanine:pyruvate aminotransferase, EC 2.6.1.58
   pyruvate + L-phenylalanine <-> keto-phenylpyruvate + L-alanine zwitterion  (intracellular)
   Genes: Osc7112_0594 or Osc7112_1685 or Osc7112_2503
   KEGG R00692

23. L-Phenylalanine:2-oxoglutarate aminotransferase, EC 2.6.1.1, 2.6.1.24, 2.6.1.42, 2.6.1.5, 2.6.1.57, 2.6.1.58, 2.6.1.60, 2.6.1.7, 2.6.1.9
   2-oxoglutarate + L-phenylalanine <-> keto-phenylpyruvate + L-glutamate  (intracellular)
   Genes: Osc7112_0594 or Osc7112_2503 or Osc7112_1685
   KEGG R00694

24. L-serine hydro-lyase (adding indole; L-tryptophan-forming), EC 4.2.1.122, 4.2.1.20
   H2O + L-tryptophan zwitterion <-> indole + L-serine  (intracellular)
   Genes: Osc7112_3454 or Osc7112_5960
   KEGG R00674

25. Phosphoenolpyruvate:D-erythrose-4-phosphate C-(1-carboxyvinyl)transferase (phosphate hydrolysing, 2-carboxy-2-oxoethyl-forming), EC 2.5.1.54, 4.1.2.15
   H2O + D-erythrose 4-phosphate(2-) + phosphoenolpyruvate <-> 7-phospho-2-dehydro-3-deoxy-D-arabino-heptonate + phosphate  (intracellular)
   Genes: Osc7112_0553
   KEGG R01826

26. 2-Dehydro-3-deoxy-D-arabino-heptonate 7-phosphate phosphate-lyase (cyclyzing), EC 4.2.3.4, 4.6.1.3
   (-)-3-dehydroquinate + phosphate <-> 7-phospho-2-dehydro-3-deoxy-D-arabino-heptonate  (intracellular)
   Genes: Osc7112_1296 or Osc7112_3782
   KEGG R03083

27. N-(5-Phospho-D-ribosyl)anthranilate:pyrophosphate phosphoribosyl-transferase, EC 2.4.2.18
   anthranilate + 5-phosphoribosyl diphosphate <-> diphosphate(3-) + N-(5-phosphonato-beta-D-ribosyl)anthranilate  (intracellular)
   Genes: Osc7112_2948
   KEGG R01073

28. N-(5-Phospho-beta-D-ribosyl)anthranilate ketol-isomerase, EC 5.3.1.24
   N-(5-phosphonato-beta-D-ribosyl)anthranilate <-> 1-(2-carboxylatophenylamino)-1-deoxy-D-ribulose 5-phosphate(3-)  (intracellular)
   Genes: Osc7112_3433
   KEGG R03509

29. 3-Dehydroquinate hydro-lyase, EC 4.2.1.10
   H2O + 3-Dehydroshikimate <-> (-)-3-dehydroquinate  (intracellular)
   Genes: Osc7112_2376
   KEGG R03084

Subsystem: Phenylalanine, tyrosine and tryptophan biosynthesis